One subsystem of filtered-Reactions.tbl (DriesClose/Validation-PaRMMoSaHN), a genome-scale metabolic model of an organism or community that the file does not name: 35 reactions and 13 genes.

- NAD + Ethanol <=> H+ + NADH + Acetaldehyde in the cytosol. Ethanol:NAD+ oxidoreductase (EC 1.1.1.1), encoded by EGBHEG_22150 or EGBHEG_23635. KEGG R00754; MetaNetX MNXR95725.
- NAD + Glycerol <=> H+ + NADH + D-Glyceraldehyde in the cytosol. Glycerol:NAD+ oxidoreductase (EC 1.1.1.1), encoded by EGBHEG_13255 or EGBHEG_22150 or EGBHEG_23635. KEGG R01036; MetaNetX MNXR95709.
- NAD + Retinol <=> H+ + NADH + Retinal in the cytosol. Retinol:NAD+ oxidoreductase (EC 1.1.1.1), encoded by EGBHEG_22150 or EGBHEG_23635. KEGG R02124; MetaNetX MNXR103439.
- H+ + NADH + Propanal <=> NAD + Optal in the cytosol. Propane-1,3-diol:NAD+ 1-oxidoreductase (EC 1.1.1.1), encoded by EGBHEG_00960 or EGBHEG_12345 or EGBHEG_22150 or EGBHEG_23635. KEGG R02377; MetaNetX MNXR95727.
- NAD + 2-phenylethanol <=> H+ + NADH + alpha-Tolualdehyde in the cytosol. Phenylethylalcohol:NAD+ oxidoreductase (EC 1.1.1.1), encoded by EGBHEG_22150 or EGBHEG_23635. KEGG R02611; MetaNetX MNXR95722.
- NAD + Tyrosol <=> H+ + NADH + 4-Hydroxyphenylacetaldehyde in the cytosol. 4-Hydroxyphenylethanol:NAD+ oxidoreductase (EC 1.1.1.1), encoded by EGBHEG_22150 or EGBHEG_23635. KEGG R04304; MetaNetX MNXR108795.
- NAD + 5beta-Cholestane-3alpha,7alpha,26-triol <=> H+ + NADH + 3alpha,7alpha-Dihydroxy-5beta-cholestan-26-al in the cytosol. rxn03282 (EC 1.1.1.1), encoded by EGBHEG_22150 or EGBHEG_23635. KEGG R04805; MetaNetX MNXR109129.
- NAD + 3,4-Dihydroxyphenylethyleneglycol <=> H+ + NADH + 3,4-Dihydroxymandelaldehyde in the cytosol. 3,4-Dihydroxyphenylethyleneglycol:NAD+ oxidoreductase (EC 1.1.1.1), encoded by EGBHEG_22150 or EGBHEG_23635. KEGG R04880; MetaNetX MNXR94833.
- NAD + Isoamyl alcohol <=> H+ + NADH + 3-Methylbutanal in the cytosol. 3-Methylbutanol:NAD(P) oxidoreductase (EC 1.1.1.1), encoded by EGBHEG_22150 or EGBHEG_23635. MetaNetX MNXR95720.
- NAD + 1-Naphthalenemethanol <=> H+ + NADH + 1-Naphthaldehyde in the cytosol. 1-hydroxymethylnaphthalene:NAD+ oxidoreductase (EC 1.1.1.1), encoded by EGBHEG_22150 or EGBHEG_23635. KEGG R06917; MetaNetX MNXR110642.
- NAD + (2-Naphthyl)methanol <=> H+ + NADH + 2-Naphthaldehyde in the cytosol. (2-naphthyl)methanol:NAD+ oxidoreductase (EC 1.1.1.1), encoded by EGBHEG_22150 or EGBHEG_23635. KEGG R06927; MetaNetX MNXR110652.
- H+ + NADH + Chloral hydrate => H2O + NAD + Trichloroethanol in the cytosol. Trichloroethanol:NAD+ oxidoreductase (EC 1.1.1.1), encoded by EGBHEG_22150 or EGBHEG_23635. KEGG R07105; MetaNetX MNXR110813.
- H+ + NADH + Aldophosphamide <=> NAD + Alcophosphamide in the cytosol. alcophosphamide:NAD+ oxidoreductase (EC 1.1.1.1), encoded by EGBHEG_22150 or EGBHEG_23635. KEGG R08281; MetaNetX MNXR111836.
- NAD + 2-Phenyl-1,3-propanediol monocarbamate <=> H+ + NADH + 3-Carbamoyl-2-phenylpropionaldehyde in the cytosol. 2-phenyl-1,3-propanediol monocarbamate:NAD+ oxidoreductase (EC 1.1.1.1), encoded by EGBHEG_22150 or EGBHEG_23635. KEGG R08306; MetaNetX MNXR111858.
- NAD + 4-Hydroxy-5-phenyltetrahydro-1,3-oxazin-2-one <=> H+ + NADH + 5-Phenyl-1,3-oxazinane-2,4-dione in the cytosol. 4-hydroxy-5-phenyltetrahydro-1,3-oxazin-2-one:NAD+ oxidoreductase (EC 1.1.1.1), encoded by EGBHEG_22150 or EGBHEG_23635. KEGG R08310; MetaNetX MNXR111862.
- NAD + trans-3-Chloro-2-propene-1-ol <=> H+ + NADH + 3-Chloroallyl aldehyde in the cytosol. trans-3-Chloro-2-propene-1-ol:NAD+ oxidoreductase (EC 1.1.1.1), encoded by EGBHEG_22150 or EGBHEG_23635. KEGG R05233; MetaNetX MNXR109409.
- NAD + cis-3-Chloro-2-propene-1-ol <=> H+ + NADH + cis-3-Chloroallyl aldehyde in the cytosol. cis-3-Chloro-2-propene-1-ol:NAD+ oxidoreductase (EC 1.1.1.1), encoded by EGBHEG_22150 or EGBHEG_23635. KEGG R05234; MetaNetX MNXR109410.
- NADP + (2R)-2,3-dihydroxy-3-methylbutanoate <=> H+ + NADPH + (2S)-2-hydroxy-2-methyl-3-oxobutanoate in the cytosol. (R)-2,3-Dihydroxy-3-methylbutanoate:NADP+ oxidoreductase (isomerizing) (EC 1.1.1.86, 1.1.1.89), encoded by EGBHEG_23930.
- TPP + (2S)-2-hydroxy-2-methyl-3-oxobutanoate <=> Pyruvate + 2-Hydroxyethyl-ThPP in the cytosol. (S)-2-Acetolactate pyruvate-lyase (carboxylating) (EC 2.2.1.6, 4.1.3.18), encoded by EGBHEG_04425 or EGBHEG_05630 or EGBHEG_09930 or EGBHEG_23935.
- H+ + 2 Pyruvate => CO2 + ALCTT in the cytosol. pyruvate:pyruvate acetaldehydetransferase (decarboxylating) (EC 2.2.1.6, 4.1.3.18), encoded by EGBHEG_04425 or EGBHEG_05630 or EGBHEG_09930 or EGBHEG_23935. KEGG R00006; MetaNetX MNXR106335.
- ALCTT + TPP <=> Pyruvate + 2-Hydroxyethyl-ThPP in the cytosol. 2-Acetolactate pyruvate-lyase (carboxylating) (EC 2.2.1.6, 4.1.3.18), encoded by EGBHEG_04425 or EGBHEG_05630 or EGBHEG_09930 or EGBHEG_23935. KEGG R03050; MetaNetX MNXR107912.
- H+ + Pyruvate + TPP => CO2 + 2-Hydroxyethyl-ThPP in the cytosol. pyruvate:thiamin diphosphate acetaldehydetransferase (decarboxylating) (EC 2.2.1.6, 4.1.3.18), encoded by EGBHEG_04425 or EGBHEG_05630 or EGBHEG_09930 or EGBHEG_23935. KEGG R00014; MetaNetX MNXR102428.
- 2-Hydroxyethyl-ThPP + 2-Oxobutyrate <=> TPP + 2-Aceto-2-hydroxybutanoate in the cytosol. (S)-2-Aceto-2-hydroxybutanoate pyruvate-lyase (carboxylating) (EC 2.2.1.6, 4.1.3.18), encoded by EGBHEG_04425 or EGBHEG_05630 or EGBHEG_09930 or EGBHEG_23935.
- 2-Aceto-2-hydroxybutanoate <=> (R)-3-Hydroxy-3-methyl-2-oxopentanoate in the cytosol. (S)-2-Aceto-2-hydroxybutanoate:NADP+ oxidoreductase (isomerizing) (EC 1.1.1.86, 1.1.1.89), encoded by EGBHEG_23930.
- NADP + 2,3-Dihydroxy-3-methylvalerate <=> H+ + NADPH + (R)-3-Hydroxy-3-methyl-2-oxopentanoate in the cytosol. (R)-2,3-Dihydroxy-3-methylpentanoate:NADP+ oxidoreductase (isomerizing) (EC 1.1.1.86, 1.1.1.89), encoded by EGBHEG_23930.
- H+ + NADPH + 2-Aceto-2-hydroxybutanoate <=> NADP + 2,3-Dihydroxy-3-methylvalerate in the cytosol. ketol-acid reductoisomerase (2-Acetolactate) (EC 1.1.1.86, 1.1.1.89), encoded by EGBHEG_23930.
- 2,3-Dihydroxy-3-methylvalerate => H2O + 3MOP in the cytosol. (R)-2,3-Dihydroxy-3-methylpentanoate hydro-lyase (EC 4.2.1.9), encoded by EGBHEG_10775 or EGBHEG_10935 or EGBHEG_21435.
- 2,3-Dihydroxy-3-methylvalerate => H2O + (R)-2-Oxo-3-methylpentanoate in the cytosol. dihydroxy-acid dehydratase (2,3-dihydroxy-3-methylpentanoate) (EC 4.2.1.9), encoded by EGBHEG_10775 or EGBHEG_10935 or EGBHEG_21435.
- H+ + Pyruvate + 2-Oxobutyrate => CO2 + 2-Aceto-2-hydroxybutanoate in the cytosol. pyruvate:2-oxobutanoate acetaldehydetransferase (decarboxylating) (EC 2.2.1.6, 4.1.3.18), encoded by EGBHEG_04425 or EGBHEG_05630 or EGBHEG_09930 or EGBHEG_23935.
- H+ + 2 Pyruvate => CO2 + (2S)-2-hydroxy-2-methyl-3-oxobutanoate in the cytosol. pyruvate:pyruvate acetaldehydetransferase (decarboxylating) (EC 2.2.1.6, 4.1.3.18), encoded by EGBHEG_04425 or EGBHEG_05630 or EGBHEG_09930 or EGBHEG_23935.
- (2S)-2-hydroxy-2-methyl-3-oxobutanoate <=> 2-Oxo-3-hydroxyisovalerate in the cytosol. (S)-2-Acetolactate methylmutase (EC 1.1.1.86, 1.1.1.89), encoded by EGBHEG_23930.
- NADP + 2,3-Dihydroxy-isovalerate <=> H+ + NADPH + 2-Oxo-3-hydroxyisovalerate in the cytosol. (R)-2,3-Dihydroxy-3-methylbutanoate:NADP+ oxidoreductase (isomerizing) (EC 1.1.1.86, 1.1.1.89), encoded by EGBHEG_23930.
- H+ + ALCTT + NADPH => NADP + 2,3-Dihydroxy-isovalerate in the cytosol. 2,3-Dihydroxy-3-methylbutanoate:NADP+ oxidoreductase (isomerizing) (EC 1.1.1.86, 1.1.1.89), encoded by EGBHEG_23930. KEGG R03051; MetaNetX MNXR107913.
- 2,3-Dihydroxy-isovalerate => H2O + 3-Methyl-2-oxobutanoate in the cytosol. 2,3-Dihydroxy-3-methylbutanoate hydro-lyase (EC 4.2.1.9), encoded by EGBHEG_10775 or EGBHEG_10935 or EGBHEG_21435. KEGG R01209; MetaNetX MNXR106867.
- (2R)-2,3-dihydroxy-3-methylbutanoate => H2O + 3-Methyl-2-oxobutanoate in the cytosol. (R)-2,3-Dihydroxy-3-methylbutanoate hydro-lyase (EC 4.2.1.9), encoded by EGBHEG_10775 or EGBHEG_10935 or EGBHEG_21435.

Subsystem: pyruvate fermentation to isobutanol (engineered)